Pathway: Purine metabolism - Nostoc sp. UHCC 0926
KEGG pathway nosq00230
Organism: Nostoc sp. UHCC 0926 (Prokaryotes > Bacteria > Cyanobacteriota > Nostoc)
Projected from a reference pathway through KEGG orthologs, so not all of it need apply to this organism.
Only part of this genome's gene assignments is listed here.
Class: Metabolism > Nucleotide metabolism

[De novo purine biosynthesis, PRPP + glutamine => IMP (module M00048, complete in this genome)]
(1) 5-Phospho-alpha-D-ribose 1-diphosphate + L-Glutamine => 5-Phosphoribosylamine. 5-Phosphoribosylamine + Diphosphate + L-Glutamate <=> L-Glutamine + 5-Phospho-alpha-D-ribose 1-diphosphate + H2O (R01072, EC 2.4.2.14). Catalysed by amidophosphoribosyltransferase: purF (PQG02_05380).
(2) 5-Phosphoribosylamine => 5'-Phosphoribosylglycinamide. ATP + 5-Phosphoribosylamine + Glycine <=> ADP + Orthophosphate + 5'-Phosphoribosylglycinamide (R04144, EC 6.3.4.13). Catalysed by phosphoribosylamine---glycine ligase: purD (PQG02_25780).
(3) 5'-Phosphoribosylglycinamide => 5'-Phosphoribosyl-N-formylglycinamide. 10-Formyltetrahydrofolate + 5'-Phosphoribosylglycinamide <=> Tetrahydrofolate + 5'-Phosphoribosyl-N-formylglycinamide (R04325, EC 2.1.2.2). Catalysed by phosphoribosylglycinamide formyltransferase 1: purN (PQG02_26535).
(4) 5'-Phosphoribosyl-N-formylglycinamide => 2-(Formamido)-N1-(5'-phosphoribosyl)acetamidine. ATP + 5'-Phosphoribosyl-N-formylglycinamide + L-Glutamine + H2O <=> ADP + Orthophosphate + 2-(Formamido)-N1-(5'-phosphoribosyl)acetamidine + L-Glutamate (R04463, EC 6.3.5.3). Catalysed by phosphoribosylformylglycinamidine synthase subunit PurS: purS (PQG02_07235); phosphoribosylformylglycinamidine synthase subunit PurQ / glutaminase: purQ (PQG02_07230); phosphoribosylformylglycinamidine synthase subunit PurL: purL (PQG02_05375).
(5) 2-(Formamido)-N1-(5'-phosphoribosyl)acetamidine => Aminoimidazole ribotide. Reaction R04208.
(6) Aminoimidazole ribotide => 5-Carboxyamino-1-(5-phospho-D-ribosyl)imidazole. Reaction R07404.
(7) 5-Carboxyamino-1-(5-phospho-D-ribosyl)imidazole <=> 1-(5-Phospho-D-ribosyl)-5-amino-4-imidazolecarboxylate (R07405, EC 5.4.99.18). Catalysed by 5-(carboxyamino)imidazole ribonucleotide mutase: purE (PQG02_17740).
(8) 1-(5-Phospho-D-ribosyl)-5-amino-4-imidazolecarboxylate <=> 1-(5'-Phosphoribosyl)-5-amino-4-(N-succinocarboxamide)-imidazole. Reaction R04591.
(9) 1-(5'-Phosphoribosyl)-5-amino-4-(N-succinocarboxamide)-imidazole <=> 1-(5'-Phosphoribosyl)-5-amino-4-imidazolecarboxamide. 1-(5'-Phosphoribosyl)-5-amino-4-(N-succinocarboxamide)-imidazole <=> Fumarate + 1-(5'-Phosphoribosyl)-5-amino-4-imidazolecarboxamide (R04559, EC 4.3.2.2). Catalysed by adenylosuccinate lyase: purB (PQG02_21135).
(10) 1-(5'-Phosphoribosyl)-5-amino-4-imidazolecarboxamide => 1-(5'-Phosphoribosyl)-5-formamido-4-imidazolecarboxamide. 10-Formyltetrahydrofolate + 1-(5'-Phosphoribosyl)-5-amino-4-imidazolecarboxamide <=> Tetrahydrofolate + 1-(5'-Phosphoribosyl)-5-formamido-4-imidazolecarboxamide (R04560, EC 2.1.2.3). Catalysed by phosphoribosylaminoimidazolecarboxamide formyltransferase / IMP cyclohydrolase: purH (PQG02_06550).
(11) 1-(5'-Phosphoribosyl)-5-formamido-4-imidazolecarboxamide <=> IMP. IMP + H2O <=> 1-(5'-Phosphoribosyl)-5-formamido-4-imidazolecarboxamide (R01127, EC 3.5.4.10). Catalysed by phosphoribosylaminoimidazolecarboxamide formyltransferase / IMP cyclohydrolase: purH.

[Adenine ribonucleotide biosynthesis, IMP => ADP,ATP (module M00049, complete in this genome)]
(1) IMP => N6-(1,2-Dicarboxyethyl)-AMP. Reaction R01135.
(2) N6-(1,2-Dicarboxyethyl)-AMP => AMP. N6-(1,2-Dicarboxyethyl)-AMP <=> Fumarate + AMP (R01083, EC 4.3.2.2). Catalysed by adenylosuccinate lyase: purB.
(3) AMP <=> ADP. ATP + AMP <=> 2 ADP (R00127, EC 2.7.4.3). Catalysed by adenylate kinase: PQG02_24930.
(4) ADP <=> ATP. ATP + NDP <=> ADP + Nucleoside triphosphate (R00331, EC 2.7.4.6). Catalysed by nucleoside-diphosphate kinase: ndk (PQG02_12355).

[Adenine ribonucleotide degradation, AMP => Urate (module M00958, partly present)]
(1) AMP => IMP. Reaction R00181.
(2) IMP => Inosine. IMP + H2O <=> Inosine + Orthophosphate (R01126, EC 3.1.3.5). Catalysed by 5'/3'-nucleotidase: surE (PQG02_28730), surE (PQG02_30530).
(3) From the substrate of step 1: AMP => Adenosine. AMP + H2O <=> Adenosine + Orthophosphate (R00183, EC 3.1.3.5). Catalysed by 5'/3'-nucleotidase: surE.
(4) Adenosine => Inosine. Adenosine + H2O <=> Inosine + Ammonia (R01560, EC 3.5.4.4). Catalysed by purine-nucleoside/S-methyl-5'-thioadenosine phosphorylase / adenosine deaminase: pgeF (PQG02_10800).
(5) Inosine <=> Hypoxanthine. Inosine + Orthophosphate <=> Hypoxanthine + alpha-D-Ribose 1-phosphate (R01863, EC 2.4.2.1). Catalysed by purine-nucleoside/S-methyl-5'-thioadenosine phosphorylase / adenosine deaminase: pgeF.
(6) Hypoxanthine => Xanthine. Hypoxanthine + NAD+ + H2O <=> Xanthine + NADH + H+ (R01768, EC 1.17.1.4). Catalysed by xanthine dehydrogenase YagT iron-sulfur-binding subunit: PQG02_36950.
(7) Xanthine => Urate. Xanthine + NAD+ + H2O <=> Urate + NADH + H+ (R02103, EC 1.17.1.4). Catalysed by xanthine dehydrogenase YagT iron-sulfur-binding subunit: PQG02_36950.

[Guanine ribonucleotide biosynthesis, IMP => GDP,GTP (module M00050, partly present)]
(1) IMP => Xanthosine 5'-phosphate. Reaction R01130.
(2) Xanthosine 5'-phosphate => GMP. ATP + Xanthosine 5'-phosphate + Ammonia <=> AMP + Diphosphate + GMP (R01230, EC 6.3.5.2). Catalysed by GMP synthase (glutamine-hydrolysing): guaA (PQG02_04490). Alternatively: ATP + Xanthosine 5'-phosphate + L-Glutamine + H2O <=> AMP + Diphosphate + GMP + L-Glutamate (R01231, EC 6.3.5.2). Catalysed by GMP synthase (glutamine-hydrolysing): guaA.
(3) GMP <=> GDP. ATP + GMP <=> ADP + GDP (R00332, EC 2.7.4.8). Catalysed by guanylate kinase: gmk (PQG02_23155).
(4) GDP <=> GTP. ATP + GDP <=> ADP + GTP (R00330, EC 2.7.4.6). Catalysed by nucleoside-diphosphate kinase: ndk.

[Guanine ribonucleotide degradation, GMP => Urate (module M00959, partly present)]
(1) GMP => Guanosine. GMP + H2O <=> Guanosine + Orthophosphate (R01227, EC 3.1.3.5). Catalysed by 5'/3'-nucleotidase: surE.
(2) Guanosine <=> Guanine. Guanosine + Orthophosphate <=> Guanine + alpha-D-Ribose 1-phosphate (R02147, EC 2.4.2.1). Catalysed by purine-nucleoside/S-methyl-5'-thioadenosine phosphorylase / adenosine deaminase: pgeF.
(3) Guanine => Xanthine. Reaction R01676.
(4) Xanthine => Urate. Reaction R02103 (PQG02_36950), as in step 7 of module M00958.

[Further reactions]
- 1-(5'-Phosphoribosyl)-5-amino-4-imidazolecarboxamide <=> 5-Amino-4-imidazolecarboxyamide. 1-(5'-Phosphoribosyl)-5-amino-4-imidazolecarboxamide + Diphosphate <=> 5-Amino-4-imidazolecarboxyamide + 5-Phospho-alpha-D-ribose 1-diphosphate (R04378, EC 2.4.2.7). Catalysed by adenine phosphoribosyltransferase: PQG02_05400.
- dAMP <=> dADP. ATP + dAMP <=> ADP + dADP (R01547, EC 2.7.4.3). Catalysed by adenylate kinase: PQG02_24930.
- dADP <=> dATP. ATP + dADP <=> ADP + dATP (R01137, EC 2.7.4.6). Catalysed by nucleoside-diphosphate kinase: ndk.
- dAMP <=> Deoxyadenosine. dAMP + H2O <=> Deoxyadenosine + Orthophosphate (R02088, EC 3.1.3.5). Catalysed by 5'/3'-nucleotidase: surE.
- AMP <=> Adenine. AMP + Diphosphate <=> Adenine + 5-Phospho-alpha-D-ribose 1-diphosphate (R00190, EC 2.4.2.7). Catalysed by adenine phosphoribosyltransferase: PQG02_05400.
- Adenosine <=> Adenine. Adenosine + Orthophosphate <=> Adenine + alpha-D-Ribose 1-phosphate (R01561, EC 2.4.2.1). Catalysed by purine-nucleoside/S-methyl-5'-thioadenosine phosphorylase / adenosine deaminase: pgeF.
- Xanthosine 5'-phosphate => Xanthosine. Xanthosine 5'-phosphate + H2O <=> Xanthosine + Orthophosphate (R02719, EC 3.1.3.5). Catalysed by 5'/3'-nucleotidase: surE.
- Urea => HCO3- + Ammonia. Urea + 2 H2O <=> HCO3- + 2 Ammonia (R13420, EC 3.5.1.5). Catalysed by urease subunit alpha: ureC (PQG02_05240); urease subunit gamma: ureA (PQG02_05260).
- dGDP <=> dGTP. ATP + dGDP <=> ADP + dGTP (R01857, EC 2.7.4.6). Catalysed by nucleoside-diphosphate kinase: ndk.
- dGTP => dGMP. dGTP + H2O <=> dGMP + Diphosphate (R01855, EC 3.6.1.-). Catalysed by XTP/dITP diphosphohydrolase: rdgB (PQG02_14605).
- dGMP <=> Deoxyguanosine. dGMP + H2O <=> Deoxyguanosine + Orthophosphate (R01968, EC 3.1.3.5). Catalysed by 5'/3'-nucleotidase: surE.
- dGMP <=> dGDP. ATP + dGMP <=> ADP + dGDP (R02090, EC 2.7.4.8). Catalysed by guanylate kinase: gmk.
- N6-Succino-2-amino-2'-deoxyadenylate => dZMP. N6-Succino-2-amino-2'-deoxyadenylate <=> dZMP + Fumarate (R12851, EC 4.3.2.2). Catalysed by adenylosuccinate lyase: purB.
- dZMP => dZDP. dZMP + ATP <=> dZDP + ADP (R12852, EC 2.7.4.8). Catalysed by guanylate kinase: gmk.
- dZDP => dZTP. dZDP + ATP <=> dZTP + ADP (R12853, EC 2.7.4.6). Catalysed by nucleoside-diphosphate kinase: ndk.
- IDP <=> ITP. ATP + IDP <=> ADP + ITP (R00722, EC 2.7.4.6). Catalysed by nucleoside-diphosphate kinase: ndk.
- ITP => IMP. ITP + H2O <=> IMP + Diphosphate (R00720, EC 3.6.1.66). Catalysed by XTP/dITP diphosphohydrolase: rdgB.
- XTP => Xanthosine 5'-phosphate. XTP + H2O <=> Xanthosine 5'-phosphate + Diphosphate (R02720, EC 3.6.1.66). Catalysed by XTP/dITP diphosphohydrolase: rdgB.
- dIDP <=> dITP. ATP + dIDP <=> ADP + dITP (R03530, EC 2.7.4.6). Catalysed by nucleoside-diphosphate kinase: ndk.
- dITP => 2'-Deoxyinosine 5'-phosphate. dITP + H2O <=> 2'-Deoxyinosine 5'-phosphate + Diphosphate (R03531, EC 3.6.1.66). Catalysed by XTP/dITP diphosphohydrolase: rdgB.
- 3'-AMP => Adenosine. 3'-AMP + H2O <=> Adenosine + Orthophosphate (R01562, EC 3.1.3.6). Catalysed by 5'/3'-nucleotidase: surE.
- Guanosine 3'-phosphate => Guanosine. Guanosine 3'-phosphate + H2O <=> Guanosine + Orthophosphate (R02148, EC 3.1.3.6). Catalysed by 5'/3'-nucleotidase: surE.
- Sulfate => Adenylyl sulfate. ATP + Sulfate <=> Diphosphate + Adenylyl sulfate (R00529, EC 2.7.7.4). Catalysed by sulfate adenylyltransferase: sat (PQG02_13045).
- Adenylyl sulfate => 3'-Phosphoadenylyl sulfate. ATP + Adenylyl sulfate <=> ADP + 3'-Phosphoadenylyl sulfate (R00509, EC 2.7.1.25). Catalysed by adenylylsulfate kinase: cysC (PQG02_07780), cysC (PQG02_19200).

[Modules complete in this genome]
- De novo purine biosynthesis, PRPP + glutamine => IMP (M00048)
- Adenine ribonucleotide biosynthesis, IMP => ADP,ATP (M00049)
